ibsu1147_bigg (kagekageyamayama/B.subtillis-EPS-GEM): Glycolysis / Gluconeogenesis
Organism: Bacillus subtilis subsp. subtilis str. 168
22 reactions and 23 genes.
The model file names no subsystems; reactions are grouped by the subsystem or pathway that their identifiers have in BiGG, VMH, KEGG or MetaCyc, so a group may be only a fragment of its pathway.

1. Enolase (EC 4.2.1.11)
   2-Phospho-D-glycerate ⇌ H2O + Phosphoenolpyruvate  (cytosol)
   Genes: eno [BSU33900]

2. Pyruvate kinase (EC 2.7.1.40)
   ADP + Phosphoenolpyruvate → ATP + Pyruvate  (cytosol)
   Genes: pyk [BSU29180]

3. Phosphoenolpyruvate synthase (EC 2.7.9.2)
   ATP + H2O + Pyruvate → AMP + H+ + Phosphoenolpyruvate + Orthophosphate  (cytosol)
   Genes: yppS [BSU18830]

4. Glucose-1-phosphate adenylyltransferase (EC 2.7.7.27);Glycogen biosynthesis protein GlgD, glucose-1-phosphate adenylyltransferase family(BSU30960)
   ATP + D-Glucose 1-phosphate → ADP-glucose + Pyrophosphate  (cytosol)
   Genes: glgD [BSU30960] and glgC [BSU30970]

5. Glycogen synthase, ADP-glucose transglucosylase (EC 2.4.1.21)
   ADP-glucose + glycogen(n-1) ⇌ ADP + Glycogen  (cytosol)
   Genes: glgA [BSU30950]

6. Phosphoglucosamine mutase (EC 5.4.2.10)
   D-Glucose 1-phosphate ⇌ D-Glucose 6-phosphate  (cytosol)
   Genes: glmM [BSU01770]

7. Glucose-6-phosphate isomerase (EC 5.3.1.9)
   D-Glucose 6-phosphate ⇌ beta-D-Glucose 6-phosphate  (cytosol)
   Genes: pgi [BSU31350]

8. Glucose-6-phosphate isomerase (EC 5.3.1.9)
   beta-D-Glucose 6-phosphate ⇌ D-Fructose 6-phosphate  (cytosol)
   Genes: pgi [BSU31350]

9. Glucose-6-phosphate isomerase (EC 5.3.1.9)
   D-Glucose 6-phosphate ⇌ D-Fructose 6-phosphate  (cytosol)
   Genes: pgi [BSU31350]

10. 6-phosphofructokinase (EC 2.7.1.11)
   ATP + D-Fructose 6-phosphate → ADP + D-Fructose 1,6-bisphosphate  (cytosol)
   Genes: pfkA [BSU29190]

11. Fructose-bisphosphate aldolase class II (EC 4.1.2.13)
   D-Fructose 1,6-bisphosphate ⇌ Glycerone phosphate + (2R)-2-Hydroxy-3-(phosphonooxy)-propanal  (cytosol)
   Genes: fbaA [BSU37120]

12. Triosephosphate isomerase (EC 5.3.1.1);Glyceraldehyde-3-phosphate ketol-isomerase (EC 5.3.1.1)(BSU39690)
   (2R)-2-Hydroxy-3-(phosphonooxy)-propanal ⇌ Glycerone phosphate  (cytosol)
   Genes: tpiA [BSU33920] or iolH [BSU39690]

13. NAD-dependent glyceraldehyde-3-phosphate dehydrogenase (EC 1.2.1.12)
   (2R)-2-Hydroxy-3-(phosphonooxy)-propanal + NAD+ + Orthophosphate ⇌ 3-Phospho-D-glyceroyl phosphate + NADH  (cytosol)
   Genes: gapA [BSU33940]

14. NADPH-dependent glyceraldehyde-3-phosphate dehydrogenase (EC 1.2.1.13)
   3-Phospho-D-glyceroyl phosphate + NADPH → (2R)-2-Hydroxy-3-(phosphonooxy)-propanal + NADP+ + Orthophosphate  (cytosol)
   Genes: gapB [BSU29020]

15. Acylphosphate phosphohydrolase (EC 3.6.1.7), putative
   3-Phospho-D-glyceroyl phosphate + H2O → 3-Phospho-D-glycerate + 2 H+ + Orthophosphate  (cytosol)
   Genes: acyP [BSU07640]

16. 2,3-bisphosphoglycerate-independent phosphoglycerate mutase (EC 5.4.2.1);phosphoglycerate mutase(BSU10340)
   2-Phospho-D-glycerate ⇌ 3-Phospho-D-glycerate  (cytosol)
   Genes: pgm [BSU33910]

17. Glucokinase (EC 2.7.1.2)
   ATP + D-Glucose → ADP + D-Glucose 6-phosphate  (cytosol)
   Genes: glcK [BSU24850]

18. 6-phospho-beta-glucosidase (EC 3.2.1.86)
   Arbutin 6-phosphate + H2O → beta-D-Glucose 6-phosphate + p-Benzenediol  (cytosol)
   Genes: licH [BSU38560] or bglA [BSU40110]

19. 6-phospho-beta-glucosidase (EC 3.2.1.86)
   H2O + Salicin 6-phosphate → Salicyl alcohol + beta-D-Glucose 6-phosphate  (cytosol)
   Genes: licH [BSU38560] or bglA [BSU40110]

20. Dihydrolipoamide dehydrogenase of pyruvate dehydrogenase complex (EC 1.8.1.4);Dihydrolipoamide dehydrogenase of branched-chain alpha-keto acid dehydrogenase (EC 1.8.1.4)(BSU24060), EC 1.2.4.4
   Dihydrolipoamide + NAD+ ⇌ H+ + Lipoamide + NADH  (cytosol)
   Genes: pdhD [BSU14610] or lpdV [BSU24060]

21. Pyruvate dehydrogenase E1 component alpha subunit (EC 1.2.4.1);Pyruvate dehydrogenase E1 component beta subunit (EC 1.2.4.1)(BSU14590)
   2-(alpha-Hydroxyethyl)thiamine diphosphate + Lipoamide ⇌ S-Acetyldihydrolipoamide + Thiamin diphosphate  (cytosol)
   Genes: pdhA [BSU14580] and pdhB [BSU14590]

22. 6-phospho-beta-glucosidase (EC 3.2.1.86)
   H2O + Salicin 6-phosphate → Salicyl alcohol + D-Glucose 6-phosphate  (cytosol)
   Genes: bglA [BSU40110]